A KEGG organism pathway
Organism: Paenibacillus yonginensis (Prokaryotes > Bacteria > Bacilli > Paenibacillus) (part 1 of 6)
Derived from the reference map by orthology, which does not show that the pathway is active here.

Reaction sequence 1:
1) Acetyl-[acyl-carrier protein] + Malonyl-[acyl-carrier protein] <=> Acetoacetyl-[acp]. Acetyl-[acyl-carrier protein] + Malonyl-[acyl-carrier protein] <=> Acetoacetyl-[acp] + CO2 + Acyl-carrier protein (R04355, EC 2.3.1.179). Catalysed by 3-oxoacyl-[acyl-carrier-protein] synthase II: AWM70_04690, AWM70_17800, AWM70_19875.
2) Acetoacetyl-[acp] <=> (3R)-3-Hydroxybutanoyl-[acyl-carrier protein]. (3R)-3-Hydroxybutanoyl-[acyl-carrier protein] + NADP+ <=> Acetoacetyl-[acp] + NADPH + H+ (R04533, EC 1.1.1.100). Catalysed by 3-oxoacyl-[acyl-carrier protein] reductase: AWM70_02535, AWM70_04680, AWM70_05295, AWM70_07760, AWM70_07820, fabG (AWM70_14370), AWM70_15100, AWM70_17625, AWM70_19180.
3) (3R)-3-Hydroxybutanoyl-[acyl-carrier protein] <=> But-2-enoyl-[acyl-carrier protein]. (3R)-3-Hydroxybutanoyl-[acyl-carrier protein] <=> But-2-enoyl-[acyl-carrier protein] + H2O (R04428, EC 4.2.1.59). Catalysed by 3-hydroxyacyl-[acyl-carrier-protein] dehydratase: AWM70_17350.
4) But-2-enoyl-[acyl-carrier protein] <=> Butyryl-[acp]. Butyryl-[acp] + NAD+ <=> But-2-enoyl-[acyl-carrier protein] + NADH + H+ (R04429, EC 1.3.1.9). Catalysed by enoyl-[acyl-carrier protein] reductase / trans-2-enoyl-CoA reductase (NAD+): AWM70_01725.
5) Butyryl-[acp] + Malonyl-[acyl-carrier protein] <=> 3-Oxohexanoyl-[acp]. Butyryl-[acp] + Malonyl-[acyl-carrier protein] <=> 3-Oxohexanoyl-[acp] + CO2 + Acyl-carrier protein (R04952, EC 2.3.1.179). Catalysed by 3-oxoacyl-[acyl-carrier-protein] synthase II: AWM70_04690, AWM70_17800, AWM70_19875.
6) 3-Oxohexanoyl-[acp] <=> (3R)-3-Hydroxyhexanoyl-[acyl-carrier protein]. (3R)-3-Hydroxyhexanoyl-[acyl-carrier protein] + NADP+ <=> 3-Oxohexanoyl-[acp] + NADPH + H+ (R04953, EC 1.1.1.100). Catalysed by 3-oxoacyl-[acyl-carrier protein] reductase: AWM70_02535, AWM70_04680, AWM70_05295, AWM70_07760, AWM70_07820, fabG, AWM70_15100, AWM70_17625, AWM70_19180.
7) (3R)-3-Hydroxyhexanoyl-[acyl-carrier protein] <=> trans-Hex-2-enoyl-[acp]. (3R)-3-Hydroxyhexanoyl-[acyl-carrier protein] <=> trans-Hex-2-enoyl-[acp] + H2O (R04954, EC 4.2.1.59). Catalysed by 3-hydroxyacyl-[acyl-carrier-protein] dehydratase: AWM70_17350.
8) trans-Hex-2-enoyl-[acp] <=> Hexanoyl-[acp]. Hexanoyl-[acp] + NAD+ <=> trans-Hex-2-enoyl-[acp] + NADH + H+ (R04955, EC 1.3.1.9). Catalysed by enoyl-[acyl-carrier protein] reductase / trans-2-enoyl-CoA reductase (NAD+): AWM70_01725.
9) Hexanoyl-[acp] + Malonyl-[acyl-carrier protein] <=> 3-Oxooctanoyl-[acp]. Hexanoyl-[acp] + Malonyl-[acyl-carrier protein] <=> 3-Oxooctanoyl-[acp] + CO2 + Acyl-carrier protein (R04957, EC 2.3.1.179). Catalysed by 3-oxoacyl-[acyl-carrier-protein] synthase II: AWM70_04690, AWM70_17800, AWM70_19875.
10) 3-Oxooctanoyl-[acp] <=> (3R)-3-Hydroxyoctanoyl-[acyl-carrier protein]. (3R)-3-Hydroxyoctanoyl-[acyl-carrier protein] + NADP+ <=> 3-Oxooctanoyl-[acp] + NADPH + H+ (R04536, EC 1.1.1.100). Catalysed by 3-oxoacyl-[acyl-carrier protein] reductase: AWM70_02535, AWM70_04680, AWM70_05295, AWM70_07760, AWM70_07820, fabG, AWM70_15100, AWM70_17625, AWM70_19180.
11) (3R)-3-Hydroxyoctanoyl-[acyl-carrier protein] <=> trans-Oct-2-enoyl-[acp]. (3R)-3-Hydroxyoctanoyl-[acyl-carrier protein] <=> trans-Oct-2-enoyl-[acp] + H2O (R04537, EC 4.2.1.59). Catalysed by 3-hydroxyacyl-[acyl-carrier-protein] dehydratase: AWM70_17350.
12) trans-Oct-2-enoyl-[acp] <=> Octanoyl-[acp]. Octanoyl-[acp] + NAD+ <=> trans-Oct-2-enoyl-[acp] + NADH + H+ (R04958, EC 1.3.1.9). Catalysed by enoyl-[acyl-carrier protein] reductase / trans-2-enoyl-CoA reductase (NAD+): AWM70_01725.
13) Octanoyl-[acp] + Malonyl-[acyl-carrier protein] <=> 3-Oxodecanoyl-[acp]. Octanoyl-[acp] + Malonyl-[acyl-carrier protein] <=> 3-Oxodecanoyl-[acp] + CO2 + Acyl-carrier protein (R04960, EC 2.3.1.179). Catalysed by 3-oxoacyl-[acyl-carrier-protein] synthase II: AWM70_04690, AWM70_17800, AWM70_19875.
14) 3-Oxodecanoyl-[acp] <=> (3R)-3-Hydroxydecanoyl-[acyl-carrier protein]. (3R)-3-Hydroxydecanoyl-[acyl-carrier protein] + NADP+ <=> 3-Oxodecanoyl-[acp] + NADPH (R04534, EC 1.1.1.100). Catalysed by 3-oxoacyl-[acyl-carrier protein] reductase: AWM70_02535, AWM70_04680, AWM70_05295, AWM70_07760, AWM70_07820, fabG, AWM70_15100, AWM70_17625, AWM70_19180.
15) (3R)-3-Hydroxydecanoyl-[acyl-carrier protein] <=> trans-Dec-2-enoyl-[acp]. (3R)-3-Hydroxydecanoyl-[acyl-carrier protein] <=> trans-Dec-2-enoyl-[acp] + H2O (R04535, EC 4.2.1.59). Catalysed by 3-hydroxyacyl-[acyl-carrier-protein] dehydratase: AWM70_17350.
16) trans-Dec-2-enoyl-[acp] <=> Decanoyl-[acp]. Decanoyl-[acp] + NAD+ <=> trans-Dec-2-enoyl-[acp] + NADH + H+ (R04961, EC 1.3.1.9). Catalysed by enoyl-[acyl-carrier protein] reductase / trans-2-enoyl-CoA reductase (NAD+): AWM70_01725.
17) Decanoyl-[acp] + Malonyl-[acyl-carrier protein] <=> 3-Oxododecanoyl-[acp]. Decanoyl-[acp] + Malonyl-[acyl-carrier protein] <=> 3-Oxododecanoyl-[acp] + CO2 + Acyl-carrier protein (R04963, EC 2.3.1.179). Catalysed by 3-oxoacyl-[acyl-carrier-protein] synthase II: AWM70_04690, AWM70_17800, AWM70_19875.
18) 3-Oxododecanoyl-[acp] <=> (3R)-3-Hydroxydodecanoyl-[acyl-carrier protein]. (3R)-3-Hydroxydodecanoyl-[acyl-carrier protein] + NADP+ <=> 3-Oxododecanoyl-[acp] + NADPH + H+ (R04964, EC 1.1.1.100). Catalysed by 3-oxoacyl-[acyl-carrier protein] reductase: AWM70_02535, AWM70_04680, AWM70_05295, AWM70_07760, AWM70_07820, fabG, AWM70_15100, AWM70_17625, AWM70_19180.
19) (3R)-3-Hydroxydodecanoyl-[acyl-carrier protein] <=> trans-Dodec-2-enoyl-[acp]. (3R)-3-Hydroxydodecanoyl-[acyl-carrier protein] <=> trans-Dodec-2-enoyl-[acp] + H2O (R04965, EC 4.2.1.59). Catalysed by 3-hydroxyacyl-[acyl-carrier-protein] dehydratase: AWM70_17350.
20) trans-Dodec-2-enoyl-[acp] <=> Dodecanoyl-[acyl-carrier protein]. Dodecanoyl-[acyl-carrier protein] + NAD+ <=> trans-Dodec-2-enoyl-[acp] + NADH + H+ (R04724, EC 1.3.1.9). Catalysed by enoyl-[acyl-carrier protein] reductase / trans-2-enoyl-CoA reductase (NAD+): AWM70_01725.
21) Dodecanoyl-[acyl-carrier protein] + Malonyl-[acyl-carrier protein] <=> 3-Oxotetradecanoyl-[acp]. Dodecanoyl-[acyl-carrier protein] + Malonyl-[acyl-carrier protein] <=> 3-Oxotetradecanoyl-[acp] + CO2 + Acyl-carrier protein (R04726, EC 2.3.1.179). Catalysed by 3-oxoacyl-[acyl-carrier-protein] synthase II: AWM70_04690, AWM70_17800, AWM70_19875.
22) 3-Oxotetradecanoyl-[acp] <=> (3R)-3-Hydroxytetradecanoyl-[acyl-carrier protein]. (3R)-3-Hydroxytetradecanoyl-[acyl-carrier protein] + NADP+ <=> 3-Oxotetradecanoyl-[acp] + NADPH + H+ (R04566, EC 1.1.1.100). Catalysed by 3-oxoacyl-[acyl-carrier protein] reductase: AWM70_02535, AWM70_04680, AWM70_05295, AWM70_07760, AWM70_07820, fabG, AWM70_15100, AWM70_17625, AWM70_19180.
23) (3R)-3-Hydroxytetradecanoyl-[acyl-carrier protein] <=> trans-Tetradec-2-enoyl-[acp]. (3R)-3-Hydroxytetradecanoyl-[acyl-carrier protein] <=> trans-Tetradec-2-enoyl-[acp] + H2O (R04568, EC 4.2.1.59). Catalysed by 3-hydroxyacyl-[acyl-carrier-protein] dehydratase: AWM70_17350.
24) trans-Tetradec-2-enoyl-[acp] <=> Tetradecanoyl-[acp]. Tetradecanoyl-[acp] + NAD+ <=> trans-Tetradec-2-enoyl-[acp] + NADH + H+ (R04966, EC 1.3.1.9). Catalysed by enoyl-[acyl-carrier protein] reductase / trans-2-enoyl-CoA reductase (NAD+): AWM70_01725.
25) Tetradecanoyl-[acp] + Malonyl-[acyl-carrier protein] <=> 3-Oxohexadecanoyl-[acp]. Tetradecanoyl-[acp] + Malonyl-[acyl-carrier protein] <=> 3-Oxohexadecanoyl-[acp] + CO2 + Acyl-carrier protein (R04968, EC 2.3.1.179). Catalysed by 3-oxoacyl-[acyl-carrier-protein] synthase II: AWM70_04690, AWM70_17800, AWM70_19875.
26) 3-Oxohexadecanoyl-[acp] <=> (3R)-3-Hydroxypalmitoyl-[acyl-carrier protein]. (3R)-3-Hydroxypalmitoyl-[acyl-carrier protein] + NADP+ <=> 3-Oxohexadecanoyl-[acp] + NADPH + H+ (R04543, EC 1.1.1.100). Catalysed by 3-oxoacyl-[acyl-carrier protein] reductase: AWM70_02535, AWM70_04680, AWM70_05295, AWM70_07760, AWM70_07820, fabG, AWM70_15100, AWM70_17625, AWM70_19180.
27) (3R)-3-Hydroxypalmitoyl-[acyl-carrier protein] <=> trans-Hexadec-2-enoyl-[acp]. (3R)-3-Hydroxypalmitoyl-[acyl-carrier protein] <=> trans-Hexadec-2-enoyl-[acp] + H2O (R04544, EC 4.2.1.59). Catalysed by 3-hydroxyacyl-[acyl-carrier-protein] dehydratase: AWM70_17350.
28) trans-Hexadec-2-enoyl-[acp] <=> Hexadecanoyl-[acp]. Hexadecanoyl-[acp] + NAD+ <=> trans-Hexadec-2-enoyl-[acp] + NADH + H+ (R04969, EC 1.3.1.9). Catalysed by enoyl-[acyl-carrier protein] reductase / trans-2-enoyl-CoA reductase (NAD+): AWM70_01725.

Reaction sequence 2 (genes listed for only part of it):
1) Acetyl-CoA + Oxaloacetate <=> Citrate. Citrate + CoA <=> Acetyl-CoA + H2O + Oxaloacetate (R00351, EC 2.3.3.1, 2.3.3.5). Catalysed by citrate synthase: AWM70_03465.
2) Citrate <=> Isocitrate. Citrate <=> cis-Aconitate + H2O (R01325, EC 4.2.1.3). Catalysed by aconitate hydratase: AWM70_22070. Then: Isocitrate <=> cis-Aconitate + H2O (R01900, EC 4.2.1.3). Catalysed by aconitate hydratase: AWM70_22070. Alternatively: Citrate <=> Isocitrate (R01324, EC 4.2.1.3). Catalysed by aconitate hydratase: AWM70_22070.
3) Isocitrate <=> 2-Oxoglutarate. Isocitrate + NADP+ <=> Oxalosuccinate + NADPH + H+ (R01899, EC 1.1.1.42). Catalysed by isocitrate dehydrogenase: AWM70_03470. Then: Oxalosuccinate <=> 2-Oxoglutarate + CO2 (R00268, EC 1.1.1.42). Catalysed by isocitrate dehydrogenase: AWM70_03470. Alternatively: Isocitrate + NADP+ <=> 2-Oxoglutarate + CO2 + NADPH + H+ (R00267, EC 1.1.1.42). Catalysed by isocitrate dehydrogenase: AWM70_03470.
4) 2-Oxoglutarate + Enzyme N6-(lipoyl)lysine => [Dihydrolipoyllysine-residue succinyltransferase] S-succinyldihydrolipoyllysine. Reaction R00621 then R03316 or R01700. No gene is listed for this step.
5) [Dihydrolipoyllysine-residue succinyltransferase] S-succinyldihydrolipoyllysine => Succinyl-CoA + Enzyme N6-(dihydrolipoyl)lysine. Reaction R02570. No gene is listed for this step.
6) Enzyme N6-(dihydrolipoyl)lysine <=> Enzyme N6-(lipoyl)lysine. Enzyme N6-(dihydrolipoyl)lysine + NAD+ <=> Enzyme N6-(lipoyl)lysine + NADH + H+ (R07618, EC 1.8.1.4). Catalysed by dihydrolipoyl dehydrogenase: AWM70_08495, AWM70_10165.
Alternative to steps 4-5: 2-Oxoglutarate <=> Succinyl-CoA. 2 Reduced ferredoxin + Succinyl-CoA + CO2 + 2 H+ <=> 2 Oxidized ferredoxin + 2-Oxoglutarate + CoA (R01197, EC 1.2.7.11, 1.2.7.3). Catalysed by 2-oxoglutarate/2-oxoacid ferredoxin oxidoreductase subunit alpha: AWM70_05365; 2-oxoglutarate/2-oxoacid ferredoxin oxidoreductase subunit beta: AWM70_05370.
7) Succinyl-CoA <=> Succinate. ATP + Succinate + CoA <=> ADP + Orthophosphate + Succinyl-CoA (R00405, EC 6.2.1.5). Catalysed by succinyl-CoA synthetase alpha subunit: AWM70_04905; succinyl-CoA synthetase beta subunit: sucC (AWM70_04900).
8) Succinate <=> Fumarate. Quinone + Succinate <=> Hydroquinone + Fumarate (R02164, EC 1.3.5.1). Catalysed by succinate dehydrogenase flavoprotein subunit: sdhA (AWM70_14225); succinate dehydrogenase iron-sulfur subunit: sdhB (AWM70_14220); succinate dehydrogenase cytochrome b subunit: AWM70_14230.
9) Fumarate <=> (S)-Malate. (S)-Malate <=> Fumarate + H2O (R01082, EC 4.2.1.2). Catalysed by fumarate hydratase, class I: AWM70_03490.
10) (S)-Malate <=> Oxaloacetate. (S)-Malate + NAD+ <=> Oxaloacetate + NADH + H+ (R00342, EC 1.1.1.37). Catalysed by malate dehydrogenase: AWM70_03475. Alternatively: (S)-Malate + Quinone <=> Oxaloacetate + Hydroquinone (R00361, EC 1.1.5.4). Catalysed by malate dehydrogenase (quinone): AWM70_19765.

Reaction sequence 3 (genes listed for only part of it):
1) GTP <=> Formamidopyrimidine nucleoside triphosphate. GTP + H2O <=> Formamidopyrimidine nucleoside triphosphate (R00428, EC 3.5.4.16). Catalysed by GTP cyclohydrolase IA: AWM70_22025; GTP cyclohydrolase IB: AWM70_07250.
2) Formamidopyrimidine nucleoside triphosphate <=> 2,5-Diaminopyrimidine nucleoside triphosphate. Formamidopyrimidine nucleoside triphosphate + H2O <=> 2,5-Diaminopyrimidine nucleoside triphosphate + Formate (R05046, EC 3.5.4.16). Catalysed by GTP cyclohydrolase IA: AWM70_22025; GTP cyclohydrolase IB: AWM70_07250.
3) 2,5-Diaminopyrimidine nucleoside triphosphate <=> 2,5-Diamino-6-(5'-triphosphoryl-3',4'-trihydroxy-2'-oxopentyl)-amino-4-oxopyrimidine (R05048, EC 3.5.4.16). Catalysed by GTP cyclohydrolase IA: AWM70_22025; GTP cyclohydrolase IB: AWM70_07250.
4) 2,5-Diamino-6-(5'-triphosphoryl-3',4'-trihydroxy-2'-oxopentyl)-amino-4-oxopyrimidine <=> 7,8-Dihydroneopterin 3'-triphosphate. 7,8-Dihydroneopterin 3'-triphosphate + H2O <=> 2,5-Diamino-6-(5'-triphosphoryl-3',4'-trihydroxy-2'-oxopentyl)-amino-4-oxopyrimidine (R04639, EC 3.5.4.16). Catalysed by GTP cyclohydrolase IA: AWM70_22025; GTP cyclohydrolase IB: AWM70_07250.
5) 7,8-Dihydroneopterin 3'-triphosphate <=> Dihydroneopterin phosphate. Reaction R04638. No gene is listed for this step.
6) Dihydroneopterin phosphate <=> 7,8-Dihydroneopterin. Reaction R04621. No gene is listed for this step.
Alternative to steps 5-6: 7,8-Dihydroneopterin 3'-triphosphate <=> 7,8-Dihydroneopterin. 7,8-Dihydroneopterin 3'-triphosphate + 3 H2O <=> 7,8-Dihydroneopterin + 3 Orthophosphate (R04620, EC 3.1.3.1). Catalysed by alkaline phosphatase: AWM70_06730.
7) 7,8-Dihydroneopterin <=> 6-(Hydroxymethyl)-7,8-dihydropterin. 7,8-Dihydroneopterin <=> Glycolaldehyde + 6-(Hydroxymethyl)-7,8-dihydropterin (R03504, EC 4.1.2.25). Catalysed by 7,8-dihydroneopterin aldolase/epimerase/oxygenase: AWM70_18725.
8) 6-(Hydroxymethyl)-7,8-dihydropterin <=> 6-Hydroxymethyl-7,8-dihydropterin diphosphate. ATP + 6-(Hydroxymethyl)-7,8-dihydropterin <=> AMP + 6-Hydroxymethyl-7,8-dihydropterin diphosphate (R03503, EC 2.7.6.3). Catalysed by 2-amino-4-hydroxy-6-hydroxymethyldihydropteridine diphosphokinase: AWM70_18720.
9) From the product of step 7: 6-(Hydroxymethyl)-7,8-dihydropterin <=> Dihydropteroate. 6-(Hydroxymethyl)-7,8-dihydropterin + 4-Aminobenzoate <=> Dihydropteroate + H2O (R03066, EC 2.5.1.15). Catalysed by dihydropteroate synthase: AWM70_18730.
10) From the product of step 8: 6-Hydroxymethyl-7,8-dihydropterin diphosphate <=> Dihydropteroate. 6-Hydroxymethyl-7,8-dihydropterin diphosphate + 4-Aminobenzoate <=> Diphosphate + Dihydropteroate (R03067, EC 2.5.1.15). Catalysed by dihydropteroate synthase: AWM70_18730.
11) Dihydropteroate <=> Dihydrofolate. ATP + Dihydropteroate + L-Glutamate <=> ADP + Orthophosphate + Dihydrofolate (R02237, EC 6.3.2.12, 6.3.2.17). Catalysed by dihydrofolate synthase / folylpolyglutamate synthase: AWM70_13625.
12) Dihydrofolate <=> Tetrahydrofolate. Tetrahydrofolate + NAD+ <=> Dihydrofolate + NADH + H+ (R00936, EC 1.5.1.3). Catalysed by dihydrofolate reductase: AWM70_08485. Alternatively: Tetrahydrofolate + NADP+ <=> Dihydrofolate + NADPH + H+ (R00939, EC 1.5.1.3). Catalysed by dihydrofolate reductase: AWM70_08485.

Reaction sequence 4:
1) beta-D-Glucose 6-phosphate <=> D-Glucono-1,5-lactone 6-phosphate. beta-D-Glucose 6-phosphate + NADP+ <=> D-Glucono-1,5-lactone 6-phosphate + NADPH + H+ (R02736, EC 1.1.1.363, 1.1.1.49). Catalysed by glucose-6-phosphate 1-dehydrogenase: AWM70_04265, AWM70_05970, AWM70_14890. Alternatively: beta-D-Glucose 6-phosphate + NAD+ <=> D-Glucono-1,5-lactone 6-phosphate + NADH + H+ (R10907, EC 1.1.1.363). Catalysed by glucose-6-phosphate 1-dehydrogenase: AWM70_04265, AWM70_05970, AWM70_14890.
2) D-Glucono-1,5-lactone 6-phosphate <=> 6-Phospho-D-gluconate. D-Glucono-1,5-lactone 6-phosphate + H2O <=> 6-Phospho-D-gluconate (R02035, EC 3.1.1.31). Catalysed by 6-phosphogluconolactonase: AWM70_04550, AWM70_21050.
3) 6-Phospho-D-gluconate <=> D-Ribulose 5-phosphate. 6-Phospho-D-gluconate + NADP+ <=> D-Ribulose 5-phosphate + CO2 + NADPH + H+ (R01528, EC 1.1.1.44). Catalysed by 6-phosphogluconate dehydrogenase: AWM70_04270, AWM70_05975, AWM70_10820. Alternatively: 6-Phospho-D-gluconate + NAD+ <=> D-Ribulose 5-phosphate + CO2 + NADH + H+ (R10221, EC 1.1.1.343). Catalysed by 6-phosphogluconate dehydrogenase: AWM70_04270, AWM70_05975, AWM70_10820.
4) D-Ribulose 5-phosphate <=> D-Xylulose 5-phosphate (R01529, EC 5.1.3.1). Catalysed by ribulose-phosphate 3-epimerase: AWM70_10570.
5) From the product of step 3: D-Ribulose 5-phosphate <=> D-Ribose 5-phosphate. D-Ribose 5-phosphate <=> D-Ribulose 5-phosphate (R01056, EC 5.3.1.6). Catalysed by ribose 5-phosphate isomerase A: AWM70_04600.
6) D-Ribose 5-phosphate + D-Xylulose 5-phosphate <=> Sedoheptulose 7-phosphate + D-Glyceraldehyde 3-phosphate. Sedoheptulose 7-phosphate + D-Glyceraldehyde 3-phosphate <=> D-Ribose 5-phosphate + D-Xylulose 5-phosphate (R01641, EC 2.2.1.1). Catalysed by transketolase: AWM70_02295.
7) Sedoheptulose 7-phosphate + D-Glyceraldehyde 3-phosphate <=> D-Erythrose 4-phosphate + D-Fructose 6-phosphate (R08575, EC 2.2.1.2). Catalysed by transaldolase: AWM70_06930.
8) D-Erythrose 4-phosphate + D-Xylulose 5-phosphate <=> D-Fructose 6-phosphate + D-Glyceraldehyde 3-phosphate. D-Fructose 6-phosphate + D-Glyceraldehyde 3-phosphate <=> D-Erythrose 4-phosphate + D-Xylulose 5-phosphate (R01067, EC 2.2.1.1). Catalysed by transketolase: AWM70_02295.
9) D-Fructose 6-phosphate <=> alpha-D-Glucose 6-phosphate. alpha-D-Glucose 6-phosphate <=> D-Fructose 6-phosphate (R13199, EC 5.3.1.9). Catalysed by glucose-6-phosphate isomerase: AWM70_02305.
10) alpha-D-Glucose 6-phosphate <=> beta-D-Glucose 6-phosphate (R02739, EC 5.3.1.9). Catalysed by glucose-6-phosphate isomerase: AWM70_02305.

Reaction sequence 5:
1) Pyruvate <=> (S)-2-Acetolactate. (S)-2-Acetolactate + CO2 <=> 2 Pyruvate (R00226, EC 2.2.1.6). Catalysed by acetolactate synthase I/II/III large subunit: AWM70_02465, AWM70_02670, AWM70_15135, AWM70_20050; acetolactate synthase I/III small subunit: AWM70_02675.
2) (S)-2-Acetolactate <=> 3-Hydroxy-3-methyl-2-oxobutanoic acid (R05071, EC 1.1.1.86). Catalysed by ketol-acid reductoisomerase: AWM70_02680.
3) 3-Hydroxy-3-methyl-2-oxobutanoic acid => (R)-2,3-Dihydroxy-3-methylbutanoate. (R)-2,3-Dihydroxy-3-methylbutanoate + NADP+ <=> 3-Hydroxy-3-methyl-2-oxobutanoic acid + NADPH + H+ (R04440, EC 1.1.1.86). Catalysed by ketol-acid reductoisomerase: AWM70_02680.
Alternative to steps 2-3: (S)-2-Acetolactate => (R)-2,3-Dihydroxy-3-methylbutanoate. (R)-2,3-Dihydroxy-3-methylbutanoate + NADP+ <=> (S)-2-Acetolactate + NADPH + H+ (R04439, EC 1.1.1.86). Catalysed by ketol-acid reductoisomerase: AWM70_02680.
4) (R)-2,3-Dihydroxy-3-methylbutanoate <=> 3-Methyl-2-oxobutanoic acid. (R)-2,3-Dihydroxy-3-methylbutanoate <=> 3-Methyl-2-oxobutanoic acid + H2O (R04441, EC 4.2.1.9). Catalysed by dihydroxy-acid dehydratase: AWM70_13065.
5) 3-Methyl-2-oxobutanoic acid <=> L-Valine. L-Valine + 2-Oxoglutarate <=> 3-Methyl-2-oxobutanoic acid + L-Glutamate (R01214, EC 2.6.1.42). Catalysed by branched-chain amino acid aminotransferase: AWM70_08970, AWM70_13510.
6) New starting compound: 2-Oxobutanoate <=> (S)-2-Aceto-2-hydroxybutanoate. Pyruvate + 2-Oxobutanoate <=> (S)-2-Aceto-2-hydroxybutanoate + CO2 (R08648, EC 2.2.1.6). Catalysed by acetolactate synthase I/II/III large subunit: AWM70_02465, AWM70_02670, AWM70_15135, AWM70_20050; acetolactate synthase I/III small subunit: AWM70_02675.
7) (S)-2-Aceto-2-hydroxybutanoate <=> (R)-3-Hydroxy-3-methyl-2-oxopentanoate (R05069, EC 1.1.1.86). Catalysed by ketol-acid reductoisomerase: AWM70_02680.
8) (R)-3-Hydroxy-3-methyl-2-oxopentanoate => (R)-2,3-Dihydroxy-3-methylpentanoate. (R)-2,3-Dihydroxy-3-methylpentanoate + NADP+ <=> (R)-3-Hydroxy-3-methyl-2-oxopentanoate + NADPH + H+ (R05068, EC 1.1.1.86). Catalysed by ketol-acid reductoisomerase: AWM70_02680.
9) (R)-2,3-Dihydroxy-3-methylpentanoate <=> (S)-3-Methyl-2-oxopentanoic acid. (R)-2,3-Dihydroxy-3-methylpentanoate <=> (S)-3-Methyl-2-oxopentanoic acid + H2O (R05070, EC 4.2.1.9). Catalysed by dihydroxy-acid dehydratase: AWM70_13065.
10) (S)-3-Methyl-2-oxopentanoic acid <=> L-Isoleucine. L-Isoleucine + 2-Oxoglutarate <=> (S)-3-Methyl-2-oxopentanoic acid + L-Glutamate (R02199, EC 2.6.1.42). Catalysed by branched-chain amino acid aminotransferase: AWM70_08970, AWM70_13510.

Reaction sequence 6:
1) 5-Phospho-alpha-D-ribose 1-diphosphate <=> 1-(5-Phospho-D-ribosyl)-ATP. 1-(5-Phospho-D-ribosyl)-ATP + Diphosphate <=> ATP + 5-Phospho-alpha-D-ribose 1-diphosphate (R01071, EC 2.4.2.17). Catalysed by ATP phosphoribosyltransferase: AWM70_18280; ATP phosphoribosyltransferase regulatory subunit: AWM70_18285.
2) 1-(5-Phospho-D-ribosyl)-ATP <=> Phosphoribosyl-AMP. 1-(5-Phospho-D-ribosyl)-ATP + H2O <=> Phosphoribosyl-AMP + Diphosphate (R04035, EC 3.6.1.31). Catalysed by phosphoribosyl-AMP cyclohydrolase / phosphoribosyl-ATP pyrophosphohydrolase: AWM70_18250.
3) Phosphoribosyl-AMP <=> 5-(5-Phospho-D-ribosylaminoformimino)-1-(5-phosphoribosyl)-imidazole-4-carboxamide. Phosphoribosyl-AMP + H2O <=> 5-(5-Phospho-D-ribosylaminoformimino)-1-(5-phosphoribosyl)-imidazole-4-carboxamide (R04037, EC 3.5.4.19). Catalysed by phosphoribosyl-AMP cyclohydrolase / phosphoribosyl-ATP pyrophosphohydrolase: AWM70_18250.
4) 5-(5-Phospho-D-ribosylaminoformimino)-1-(5-phosphoribosyl)-imidazole-4-carboxamide <=> N-(5'-Phospho-D-1'-ribulosylformimino)-5-amino-1-(5''-phospho-D-ribosyl)-4-imidazolecarboxamide (R04640, EC 5.3.1.16). Catalysed by phosphoribosylformimino-5-aminoimidazole carboxamide ribotide isomerase: AWM70_18260.
5) N-(5'-Phospho-D-1'-ribulosylformimino)-5-amino-1-(5''-phospho-D-ribosyl)-4-imidazolecarboxamide <=> D-erythro-1-(Imidazol-4-yl)glycerol 3-phosphate. N-(5'-Phospho-D-1'-ribulosylformimino)-5-amino-1-(5''-phospho-D-ribosyl)-4-imidazolecarboxamide + L-Glutamine <=> D-erythro-1-(Imidazol-4-yl)glycerol 3-phosphate + 1-(5'-Phosphoribosyl)-5-amino-4-imidazolecarboxamide + L-Glutamate (R04558, EC 4.3.2.10). Catalysed by imidazole glycerol-phosphate synthase subunit HisF: AWM70_18255; imidazole glycerol-phosphate synthase subunit HisH: hisH (AWM70_18265).
6) D-erythro-1-(Imidazol-4-yl)glycerol 3-phosphate <=> 3-(Imidazol-4-yl)-2-oxopropyl phosphate. D-erythro-1-(Imidazol-4-yl)glycerol 3-phosphate <=> 3-(Imidazol-4-yl)-2-oxopropyl phosphate + H2O (R03457, EC 4.2.1.19). Catalysed by imidazoleglycerol-phosphate dehydratase: AWM70_18270.
7) 3-(Imidazol-4-yl)-2-oxopropyl phosphate <=> L-Histidinol phosphate. L-Histidinol phosphate + 2-Oxoglutarate <=> 3-(Imidazol-4-yl)-2-oxopropyl phosphate + L-Glutamate (R03243, EC 2.6.1.9). Catalysed by histidinol-phosphate aminotransferase: AWM70_09775.
8) L-Histidinol phosphate <=> L-Histidinol. L-Histidinol phosphate + H2O <=> L-Histidinol + Orthophosphate (R03013, EC 3.1.3.15). Catalysed by histidinol-phosphatase (PHP family): AWM70_14210, AWM70_18245.
9) L-Histidinol <=> L-Histidinal. L-Histidinol + NAD+ <=> L-Histidinal + NADH + H+ (R03012, EC 1.1.1.23). Catalysed by histidinol dehydrogenase: AWM70_18275.
10) L-Histidinal <=> L-Histidine. L-Histidinal + H2O + NAD+ <=> L-Histidine + NADH + H+ (R01163, EC 1.1.1.23). Catalysed by histidinol dehydrogenase: AWM70_18275.

Reaction sequence 7:
1) alpha-D-Glucose <=> alpha-D-Glucose 6-phosphate. ATP + alpha-D-Glucose <=> ADP + alpha-D-Glucose 6-phosphate (R01786, EC 2.7.1.2). Catalysed by glucokinase: AWM70_14750, AWM70_18190.
2) alpha-D-Glucose 6-phosphate <=> D-Fructose 6-phosphate. Reaction R13199 (AWM70_02305), as in step 9 of reaction sequence 4.
3) D-Fructose 6-phosphate <=> D-Fructose 1,6-bisphosphate. ATP + D-Fructose 6-phosphate <=> ADP + D-Fructose 1,6-bisphosphate (R00756, EC 2.7.1.11). Catalysed by 6-phosphofructokinase 1: AWM70_03980.
4) D-Fructose 1,6-bisphosphate <=> Glycerone phosphate + D-Glyceraldehyde 3-phosphate (R01068, EC 4.1.2.13). Catalysed by fructose-bisphosphate aldolase, class II: AWM70_18465.
5) Glycerone phosphate <=> D-Glyceraldehyde 3-phosphate. D-Glyceraldehyde 3-phosphate <=> Glycerone phosphate (R01015, EC 5.3.1.1). Catalysed by triosephosphate isomerase (TIM): tpiA (AWM70_18120).
6) D-Glyceraldehyde 3-phosphate <=> 3-Phospho-D-glyceroyl phosphate. D-Glyceraldehyde 3-phosphate + Orthophosphate + NAD+ <=> 3-Phospho-D-glyceroyl phosphate + NADH + H+ (R01061, EC 1.2.1.12). Catalysed by glyceraldehyde 3-phosphate dehydrogenase (phosphorylating): AWM70_18130.
7) 3-Phospho-D-glyceroyl phosphate <=> 3-Phospho-D-glycerate. ATP + 3-Phospho-D-glycerate <=> ADP + 3-Phospho-D-glyceroyl phosphate (R01512, EC 2.7.2.3). Catalysed by phosphoglycerate kinase: pgk (AWM70_18125).
8) 3-Phospho-D-glycerate <=> 2-Phospho-D-glycerate. 2-Phospho-D-glycerate <=> 3-Phospho-D-glycerate (R01518, EC 5.4.2.11, 5.4.2.12). Catalysed by 2,3-bisphosphoglycerate-dependent phosphoglycerate mutase: gpmA (AWM70_04615); 2,3-bisphosphoglycerate-independent phosphoglycerate mutase: AWM70_18115; 2,3-bisphosphoglycerate-dependent phosphoglycerate mutase: AWM70_03815.
9) 2-Phospho-D-glycerate <=> Phosphoenolpyruvate. 2-Phospho-D-glycerate <=> Phosphoenolpyruvate + H2O (R00658, EC 4.2.1.11). Catalysed by enolase 1/2/3: eno (AWM70_18110).
10) Phosphoenolpyruvate <=> Pyruvate. ATP + Pyruvate <=> ADP + Phosphoenolpyruvate (R00200, EC 2.7.1.40). Catalysed by pyruvate kinase: AWM70_03445, AWM70_20565.

Reaction sequence 8:
1) L-Aspartate <=> 4-Phospho-L-aspartate. ATP + L-Aspartate <=> ADP + 4-Phospho-L-aspartate (R00480, EC 2.7.2.4). Catalysed by aspartate kinase: AWM70_05250, AWM70_10310.
2) 4-Phospho-L-aspartate <=> L-Aspartate 4-semialdehyde. L-Aspartate 4-semialdehyde + Orthophosphate + NADP+ <=> 4-Phospho-L-aspartate + NADPH + H+ (R02291, EC 1.2.1.11). Catalysed by aspartate-semialdehyde dehydrogenase: AWM70_05245.
3) L-Aspartate 4-semialdehyde <=> (2S,4S)-4-Hydroxy-2,3,4,5-tetrahydrodipicolinate. L-Aspartate 4-semialdehyde + Pyruvate <=> (2S,4S)-4-Hydroxy-2,3,4,5-tetrahydrodipicolinate + H2O (R10147, EC 4.3.3.7). Catalysed by 4-hydroxy-tetrahydrodipicolinate synthase: AWM70_05255.
4) (2S,4S)-4-Hydroxy-2,3,4,5-tetrahydrodipicolinate <=> 2,3,4,5-Tetrahydrodipicolinate. 2,3,4,5-Tetrahydrodipicolinate + NAD+ + H2O <=> (2S,4S)-4-Hydroxy-2,3,4,5-tetrahydrodipicolinate + NADH + H+ (R04198, EC 1.17.1.8). Catalysed by 4-hydroxy-tetrahydrodipicolinate reductase: AWM70_09715. Alternatively: 2,3,4,5-Tetrahydrodipicolinate + NADP+ + H2O <=> (2S,4S)-4-Hydroxy-2,3,4,5-tetrahydrodipicolinate + NADPH + H+ (R04199, EC 1.17.1.8). Catalysed by 4-hydroxy-tetrahydrodipicolinate reductase: AWM70_09715.
5) 2,3,4,5-Tetrahydrodipicolinate <=> N-Acetyl-L-2-amino-6-oxopimelate. 2,3,4,5-Tetrahydrodipicolinate + Acetyl-CoA + H2O <=> N-Acetyl-L-2-amino-6-oxopimelate + CoA (R04364, EC 2.3.1.89). Catalysed by tetrahydrodipicolinate N-acetyltransferase: AWM70_20430.
6) N-Acetyl-L-2-amino-6-oxopimelate <=> N6-Acetyl-LL-2,6-diaminoheptanedioate. N6-Acetyl-LL-2,6-diaminoheptanedioate + 2-Oxoglutarate <=> N-Acetyl-L-2-amino-6-oxopimelate + L-Glutamate (R04467, EC 2.6.1.-). Catalysed by aminotransferase: AWM70_20450.
7) N6-Acetyl-LL-2,6-diaminoheptanedioate <=> LL-2,6-Diaminoheptanedioate. N6-Acetyl-LL-2,6-diaminoheptanedioate + H2O <=> Acetate + LL-2,6-Diaminoheptanedioate (R02733, EC 3.5.1.47). Catalysed by N-acetyldiaminopimelate deacetylase: AWM70_20435.
8) LL-2,6-Diaminoheptanedioate <=> meso-2,6-Diaminoheptanedioate (R02735, EC 5.1.1.7). Catalysed by diaminopimelate epimerase: AWM70_10645.
9) meso-2,6-Diaminoheptanedioate <=> L-Lysine. meso-2,6-Diaminoheptanedioate <=> L-Lysine + CO2 (R00451, EC 4.1.1.20). Catalysed by diaminopimelate decarboxylase: AWM70_10070.

Reaction sequence 9 (genes listed for only part of it):
1) L-Aspartate <=> 4-Phospho-L-aspartate. Reaction R00480 (AWM70_05250, AWM70_10310), as in step 1 of reaction sequence 8.
2) 4-Phospho-L-aspartate <=> L-Aspartate 4-semialdehyde. Reaction R02291 (AWM70_05245), as in step 2 of reaction sequence 8.
3) L-Aspartate 4-semialdehyde <=> L-Homoserine. L-Homoserine + NAD+ <=> L-Aspartate 4-semialdehyde + NADH + H+ (R01773, EC 1.1.1.3). Catalysed by homoserine dehydrogenase: AWM70_13530. Alternatively: L-Homoserine + NADP+ <=> L-Aspartate 4-semialdehyde + NADPH + H+ (R01775, EC 1.1.1.3). Catalysed by homoserine dehydrogenase: AWM70_13530.
4) L-Homoserine <=> O-Succinyl-L-homoserine. Succinyl-CoA + L-Homoserine <=> CoA + O-Succinyl-L-homoserine (R01777, EC 2.3.1.46). Catalysed by homoserine O-acetyltransferase/O-succinyltransferase: AWM70_19330; homoserine O-succinyltransferase/O-acetyltransferase: AWM70_02865.
5) O-Succinyl-L-homoserine <=> L-Cystathionine. O-Succinyl-L-homoserine + L-Cysteine <=> L-Cystathionine + Succinate (R03260, EC 2.5.1.48). Catalysed by cystathionine gamma-synthase: AWM70_02870.
6) From the product of step 3: L-Homoserine <=> O-Phospho-L-homoserine. ATP + L-Homoserine <=> ADP + O-Phospho-L-homoserine (R01771, EC 2.7.1.39). Catalysed by homoserine kinase: AWM70_13520.
7) O-Phospho-L-homoserine <=> L-Cystathionine. Reaction R13363. No gene is listed for this step.
8) L-Cystathionine <=> L-Homocysteine. L-Cystathionine + H2O <=> L-Homocysteine + Ammonia + Pyruvate (R01286, EC 4.4.1.13). Catalysed by cysteine-S-conjugate beta-lyase: AWM70_02875; cysteine-S-conjugate beta-lyase: AWM70_01180, AWM70_07950.
9) L-Homocysteine <=> L-Methionine. 5-Methyltetrahydrofolate + L-Homocysteine <=> Tetrahydrofolate + L-Methionine (R00946, EC 2.1.1.13). Catalysed by 5-methyltetrahydrofolate--homocysteine methyltransferase: AWM70_08620; methionine synthase / methylenetetrahydrofolate reductase (NADH): AWM70_10640. Alternatively: 5-Methyltetrahydropteroyltri-L-glutamate + L-Homocysteine <=> Tetrahydropteroyltri-L-glutamate + L-Methionine (R04405, EC 2.1.1.14). Catalysed by 5-methyltetrahydropteroyltriglutamate--homocysteine methyltransferase: AWM70_01535.

Reaction sequence 10:
1) D-Glyceraldehyde 3-phosphate + Pyruvate <=> 1-Deoxy-D-xylulose 5-phosphate. Pyruvate + D-Glyceraldehyde 3-phosphate <=> 1-Deoxy-D-xylulose 5-phosphate + CO2 (R05636, EC 2.2.1.7). Catalysed by 1-deoxy-D-xylulose-5-phosphate synthase: AWM70_10210.
2) 1-Deoxy-D-xylulose 5-phosphate <=> 2-C-Methyl-D-erythritol 4-phosphate. 2-C-Methyl-D-erythritol 4-phosphate + NADP+ <=> 1-Deoxy-D-xylulose 5-phosphate + NADPH + H+ (R05688, EC 1.1.1.267). Catalysed by 1-deoxy-D-xylulose-5-phosphate reductoisomerase: AWM70_05150.
3) 2-C-Methyl-D-erythritol 4-phosphate <=> 4-(Cytidine 5'-diphospho)-2-C-methyl-D-erythritol. 2-C-Methyl-D-erythritol 4-phosphate + CTP <=> 4-(Cytidine 5'-diphospho)-2-C-methyl-D-erythritol + Diphosphate (R05633, EC 2.7.7.60). Catalysed by 2-C-methyl-D-erythritol 4-phosphate cytidylyltransferase: AWM70_16730.
4) 4-(Cytidine 5'-diphospho)-2-C-methyl-D-erythritol <=> 2-Phospho-4-(cytidine 5'-diphospho)-2-C-methyl-D-erythritol. 4-(Cytidine 5'-diphospho)-2-C-methyl-D-erythritol + ATP <=> 2-Phospho-4-(cytidine 5'-diphospho)-2-C-methyl-D-erythritol + ADP (R05634, EC 2.7.1.148). Catalysed by 4-diphosphocytidyl-2-C-methyl-D-erythritol kinase: ipk (AWM70_18900).
5) 2-Phospho-4-(cytidine 5'-diphospho)-2-C-methyl-D-erythritol <=> 2-C-Methyl-D-erythritol 2,4-cyclodiphosphate. 2-Phospho-4-(cytidine 5'-diphospho)-2-C-methyl-D-erythritol <=> 2-C-Methyl-D-erythritol 2,4-cyclodiphosphate + CMP (R05637, EC 4.6.1.12). Catalysed by 2-C-methyl-D-erythritol 2,4-cyclodiphosphate synthase: AWM70_16725.

The pathway described above: Metabolic pathways - Paenibacillus yonginensis
KEGG pathway pyg01100
Class: Pathway map
